One subsystem of EMBL GEMs Escherichia coli UMN026, a genome-scale metabolic model of Escherichia coli UMN026: 3 reactions and 4 genes.
The model file names no subsystems; reactions are grouped by the subsystem or pathway that their identifiers have in BiGG, VMH, KEGG or MetaCyc, so a group may be only a fragment of its pathway.

- D-Glyceraldehyde + H+ + Nicotinamide adenine dinucleotide phosphate - reduced => Glycerol + Nicotinamide adenine dinucleotide phosphate in the cytosol. Alcohol dehydrogenase  glycerol  NADP (EC 1.1.1.72), encoded by YP_002412788.1.
- ATP + Dihydroxyacetone => ADP + Dihydroxyacetone phosphate + H+ in the cytosol. Dihydroxyacetone kinase (EC 2.7.1.29), encoded by YP_002415161.2.
- D-Glyceraldehyde + H2O + Nicotinamide adenine dinucleotide => (R)-Glycerate + 2 H+ + Nicotinamide adenine dinucleotide - reduced in the cytosol. D-Glyceraldehyde dehydrogenase (EC 1.2.1.3), encoded by YP_002413608.1 or YP_002414744.1.

Genes: YP_002412788.1, YP_002415161.2, YP_002413608.1, YP_002414744.1

Subsystem: Glycerolipid metabolism